Pathway: Valine, leucine and isoleucine biosynthesis - Mycobacterium tuberculosis KZN 605
KEGG pathway mtz00290
Organism: Mycobacterium tuberculosis KZN 605 (Prokaryotes > Bacteria > Actinomycetota > Mycobacterium)
Projected from a reference pathway through KEGG orthologs, so not all of it need apply to this organism.
Class: Metabolism > Amino acid metabolism

Leucine biosynthesis, 2-oxoisovalerate => 2-oxoisocaproate (module M00432, complete in this genome):
1) 3-Methyl-2-oxobutanoic acid + Acetyl-CoA => alpha-Isopropylmalate. alpha-Isopropylmalate + CoA <=> Acetyl-CoA + 3-Methyl-2-oxobutanoic acid + H2O (R01213, EC 2.3.3.13). Catalysed by 2-isopropylmalate synthase: TBXG_003725.
2) alpha-Isopropylmalate <=> (2R,3S)-3-Isopropylmalate. alpha-Isopropylmalate <=> 2-Isopropylmaleate + H2O (R03968, EC 4.2.1.33). Catalysed by 3-isopropylmalate/(R)-2-methylmalate dehydratase large subunit: TBXG_000972; 3-isopropylmalate/(R)-2-methylmalate dehydratase small subunit: TBXG_000973. Then: (2R,3S)-3-Isopropylmalate <=> 2-Isopropylmaleate + H2O (R04001, EC 4.2.1.33). Catalysed by 3-isopropylmalate/(R)-2-methylmalate dehydratase large subunit: TBXG_000972; 3-isopropylmalate/(R)-2-methylmalate dehydratase small subunit: TBXG_000973.
3) (2R,3S)-3-Isopropylmalate => 4-Methyl-2-oxopentanoate. (2R,3S)-3-Isopropylmalate + NAD+ <=> (2S)-2-Isopropyl-3-oxosuccinate + NADH + H+ (R04426, EC 1.1.1.85). Catalysed by 3-isopropylmalate dehydrogenase: TBXG_000965. Then: 4-Methyl-2-oxopentanoate + CO2 <=> (2S)-2-Isopropyl-3-oxosuccinate (R01652). Non-enzymatic.

Valine/isoleucine biosynthesis, pyruvate => valine / 2-oxobutanoate => isoleucine (module M00019, partly present):
1) Pyruvate => (S)-2-Acetolactate. (S)-2-Acetolactate + CO2 <=> 2 Pyruvate (R00226, EC 2.2.1.6). Catalysed by acetolactate synthase I/II/III large subunit: TBXG_003489, TBXG_003524, TBXG_000957; acetolactate synthase I/III small subunit: TBXG_000958.
2) (S)-2-Acetolactate <=> 3-Hydroxy-3-methyl-2-oxobutanoic acid (R05071, EC 1.1.1.86). Catalysed by ketol-acid reductoisomerase: TBXG_000959.
3) 3-Hydroxy-3-methyl-2-oxobutanoic acid <=> (R)-2,3-Dihydroxy-3-methylbutanoate. (R)-2,3-Dihydroxy-3-methylbutanoate + NADP+ <=> 3-Hydroxy-3-methyl-2-oxobutanoic acid + NADPH + H+ (R04440, EC 1.1.1.86). Catalysed by ketol-acid reductoisomerase: TBXG_000959.
- Alternative to steps 2-3: (S)-2-Acetolactate => (R)-2,3-Dihydroxy-3-methylbutanoate. (R)-2,3-Dihydroxy-3-methylbutanoate + NADP+ <=> (S)-2-Acetolactate + NADPH + H+ (R04439, EC 1.1.1.86). Catalysed by ketol-acid reductoisomerase: TBXG_000959.
4) (R)-2,3-Dihydroxy-3-methylbutanoate => 3-Methyl-2-oxobutanoic acid. (R)-2,3-Dihydroxy-3-methylbutanoate <=> 3-Methyl-2-oxobutanoic acid + H2O (R04441, EC 4.2.1.9). Catalysed by dihydroxy-acid dehydratase: TBXG_000191.
5) 3-Methyl-2-oxobutanoic acid => L-Valine. Reaction R01214. No gene is listed for this step.
6) New starting compound: 2-Oxobutanoate => (S)-2-Aceto-2-hydroxybutanoate. Pyruvate + 2-Oxobutanoate <=> (S)-2-Aceto-2-hydroxybutanoate + CO2 (R08648, EC 2.2.1.6). Catalysed by acetolactate synthase I/II/III large subunit: TBXG_003489, TBXG_003524, TBXG_000957; acetolactate synthase I/III small subunit: TBXG_000958.
7) (S)-2-Aceto-2-hydroxybutanoate <=> (R)-3-Hydroxy-3-methyl-2-oxopentanoate (R05069, EC 1.1.1.86). Catalysed by ketol-acid reductoisomerase: TBXG_000959.
8) (R)-3-Hydroxy-3-methyl-2-oxopentanoate <=> (R)-2,3-Dihydroxy-3-methylpentanoate. (R)-2,3-Dihydroxy-3-methylpentanoate + NADP+ <=> (R)-3-Hydroxy-3-methyl-2-oxopentanoate + NADPH + H+ (R05068, EC 1.1.1.86). Catalysed by ketol-acid reductoisomerase: TBXG_000959.
9) (R)-2,3-Dihydroxy-3-methylpentanoate => (S)-3-Methyl-2-oxopentanoic acid. (R)-2,3-Dihydroxy-3-methylpentanoate <=> (S)-3-Methyl-2-oxopentanoic acid + H2O (R05070, EC 4.2.1.9). Catalysed by dihydroxy-acid dehydratase: TBXG_000191.
10) (S)-3-Methyl-2-oxopentanoic acid => L-Isoleucine. Reaction R02199. No gene is listed for this step.

Isoleucine biosynthesis, pyruvate => 2-oxobutanoate (module M00535, partly present):
1) Pyruvate => (R)-2-Methylmalate. Reaction R07399. No gene is listed for this step.
2) (R)-2-Methylmalate => 2-Methylmaleate. (R)-2-Methylmalate <=> 2-Methylmaleate + H2O (R03896, EC 4.2.1.35). Catalysed by 3-isopropylmalate/(R)-2-methylmalate dehydratase large subunit: TBXG_000972; 3-isopropylmalate/(R)-2-methylmalate dehydratase small subunit: TBXG_000973.
3) 2-Methylmaleate => D-erythro-3-Methylmalate. 2-Methylmaleate + H2O <=> D-erythro-3-Methylmalate (R03898, EC 4.2.1.35). Catalysed by 3-isopropylmalate/(R)-2-methylmalate dehydratase large subunit: TBXG_000972; 3-isopropylmalate/(R)-2-methylmalate dehydratase small subunit: TBXG_000973.
4) D-erythro-3-Methylmalate => 2-Oxobutanoate. 2-Oxobutanoate + CO2 + NADH + H+ <=> D-erythro-3-Methylmalate + NAD+ (R00994, EC 1.1.1.85). Catalysed by 3-isopropylmalate dehydrogenase: TBXG_000965.

Further reactions:
- L-Threonine => 2-Oxobutanoate. L-Threonine <=> 2-Oxobutanoate + Ammonia (R00996, EC 4.3.1.19). Catalysed by threonine dehydratase: TBXG_002400.
- 3-Methyl-2-oxobutanoic acid <=> L-Valine. L-Valine + Pyruvate <=> 3-Methyl-2-oxobutanoic acid + L-Alanine (R01215, EC 2.6.1.66). Catalysed by alanine-synthesizing transaminase: TBXG_000339.

Modules complete in this genome:
- Leucine biosynthesis, 2-oxoisovalerate => 2-oxoisocaproate (M00432)
